Geraniol degradation in Dickeya dadantii (strain 3937)
Subsystem of Path2Models BMID000000141908, a genome-scale metabolic model of Dickeya dadantii (strain 3937). It holds 4 reactions and 3 genes.
The model assigns no subsystems; reactions are grouped by the KEGG pathway of their KEGG reaction, so a group may be only a fragment of its pathway. Arrows are two-way because the pipeline did not curate directions.

reaction | equation | compartment | EC | gene rule | PMID
MNXR17834_i: 3-methylcrotonyl-CoA:acetyl-CoA C-acyltransferase | CoA + 5-methyl-3-oxo-4-hexenoyl-CoA ⇌ acetyl-CoA(4-) + 3-methylbut-2-enoyl-CoA | intracellular | 2.3.1.16 | Dda3937_02076 | -
MNXR60653_i: 7-methyl-3-oxo-6-octenoyl-CoA:acetyl-CoA C-acyltransferase | CoA + 7-methyl-3-oxooct-6-enoyl-CoA OK ⇌ acetyl-CoA(4-) + 5-methylhex-4-enoyl-CoA | intracellular | 2.3.1.-, 2.3.1.16 | Dda3937_02076 | -
MNXR17833_i: 3-hydroxy-5-methylhex-4-enoyl-CoA:NAD+ oxidoreductase | H(+) + NADH(2-) + 5-methyl-3-oxo-4-hexenoyl-CoA ⇌ 3-hydroxy-5-methylhex-4-enoyl-CoA + NAD(+) | intracellular | 1.1.1.35 | Dda3937_00489 or Dda3937_02077 | -
MNXR17832_i: 3-hydroxy-5-methylhex-4-enoyl-CoA hydro-lyase | H2O + (2E)-5-methylhexa-2,4-dienoyl-CoA ⇌ 3-hydroxy-5-methylhex-4-enoyl-CoA | intracellular | 4.2.1.-, 4.2.1.17 | Dda3937_00489 or Dda3937_02077 | -

Genes: Dda3937_02076, Dda3937_00489, Dda3937_02077